Nitrotoluene degradation - Bradyrhizobium sp. 62B
KEGG pathway bray00633
Organism: Bradyrhizobium sp. 62B (Prokaryotes > Bacteria > Alphaproteobacteria > Bradyrhizobium)
Derived from the reference map by orthology, which does not show that the pathway is active here.
Only part of this genome's gene assignments is listed here.
Class: Metabolism > Xenobiotics biodegradation and metabolism

[Reactions]
  Trinitrotoluene => 4-Hydroxylamino-2,6-dinitrotoluene. Trinitrotoluene + 2 NADPH + 2 H+ <=> 4-Hydroxylamino-2,6-dinitrotoluene + 2 NADP+ + H2O (R08014, EC 1.-.-.-). Catalysed by N-ethylmaleimide reductase: ML401_07455.
  Trinitrotoluene => 4-Hydroxylamino-2,6-dinitrotoluene. Trinitrotoluene + 2 NADH + 2 H+ <=> 4-Hydroxylamino-2,6-dinitrotoluene + 2 NAD+ + H2O (R08017, EC 1.-.-.-). Catalysed by N-ethylmaleimide reductase: ML401_07455.
  Trinitrotoluene => 2-Hydroxylamino-4,6-dinitrotoluene. Trinitrotoluene + 2 NADH + 2 H+ <=> 2-Hydroxylamino-4,6-dinitrotoluene + 2 NAD+ + H2O (R08042, EC 1.-.-.-). Catalysed by N-ethylmaleimide reductase: ML401_07455.
